Cardiolipin Biosynthesis CL(20:3(11Z,14Z,17Z)/16:1(9Z)/20:5(5Z,8Z,11Z,14Z,17Z)/18:1(9Z)) (SMP0316277)

Organism: Mus musculus
Category: Metabolite Pathway / Metabolic

Description:
Cardiolipin (CL) is an important component of the inner mitochondrial membrane where it constitutes about 20% of the total lipid composition. It is essential for the optimal function of numerous enzymes that are involved in mitochondrial energy metabolism (Wikipedia). Cardiolipin biosynthesis occurs mainly in the mitochondria, but there also exists an alternative synthesis route for CDP-diacylglycerol that takes place in the endoplasmic reticulum. This second route may supplement this pathway. All membrane-localized enzymes are coloured dark green in the image. First, dihydroxyacetone phosphate (or glycerone phosphate) from glycolysis is used by the cytosolic enzyme glycerol-3-phosphate dehydrogenase [NAD(+)] to synthesize sn-glycerol 3-phosphate. Second, the mitochondrial outer membrane enzyme glycerol-3-phosphate acyltransferase esterifies an acyl-group to the sn-1 position of sn-glycerol 3-phosphate to form 1-acyl-sn-glycerol 3-phosphate (lysophosphatidic acid or LPA). Third, the enzyme 1-acyl-sn-glycerol-3-phosphate acyltransferase converts LPA into phosphatidic acid (PA or 1,2-diacyl-sn-glycerol 3-phosphate) by esterifying an acyl-group to the sn-2 position of the glycerol backbone. PA is then transferred to the inner mitochondrial membrane to continue cardiolipin synthesis. Fourth, magnesium-dependent phosphatidate cytidylyltransferase catalyzes the conversion of PA into CDP-diacylglycerol. Fifth, CDP-diacylglycerol--glycerol-3-phosphate 3-phosphatidyltransferase synthesizes phosphatidylglycerophosphate (PGP). Sixth, phosphatidylglycerophosphatase and protein-tyrosine phosphatase dephosphorylates PGP to form phosphatidylglycerol (PG). Last, cardiolipin synthase catalyzes the synthesis of cardiolipin by transferring a phosphatidyl group from a second CDP-diacylglycerol to PG. It requires a divalent metal cation cofactor.

Reactions among these elements:
1. Dihydroxyacetone phosphate + NADH => Glycerol 3-phosphate + NAD; catalysed by Glycerol-3-phosphate dehydrogenase [NAD(+)], cytoplasmic (Gpd1)

Proteins:
Glycerol-3-phosphate dehydrogenase [NAD(+)], cytoplasmic (Gpd1, P13707); Glycerol-3-phosphate dehydrogenase [NAD(+)], cytoplasmic (Gpd1, Q5DTS5); 1-Acyl-sn-glycerol-3-phosphate acyltransferase epsilon (Agpat5, Q9D1E8); 1-acyl-sn-glycerol-3-phosphate acyltransferase epsilon (Agpat5, Q8CGN6); Phosphatidate cytidylyltransferase 2 (Cds2, Q99L43); Phosphatidate cytidylyltransferase 2 (Cds2, Q6NSU1); CDP-diacylglycerol--glycerol-3-phosphate 3-phosphatidyltransferase, mitochondrial (Pgs1, Q8BHF7); CDP-diacylglycerol--glycerol-3-phosphate 3-phosphatidyltransferase, mitochondrial (Pgs1, Q8R4R7); Phosphatidylglycerophosphatase and protein-tyrosine phosphatase 1 (Ptpmt1, Q66GT5); Phosphatidylglycerophosphatase and protein-tyrosine phosphatase 1 (Ptpmt1, Q9D622); Glycerol-3-phosphate acyltransferase; Cardiolipin synthase

Genes in the diagram:
Gpam, Crls1

Metabolites:
Coenzyme A; Cytidine monophosphate; Cytidine triphosphate; Dihydroxyacetone phosphate; Eicosatrienoyl-CoA; Glycerol 3-phosphate; Hydrogen Ion; NAD; NADH; Palmitoleyl-CoA; PG(16:0/16:0); Phosphate; Pyrophosphate; Water

References:
PMID 3027100, PMID 3755721, PMID 3015943, PMID 1721057, PMID 16682971, PMID 16141072